One subsystem of Lactobacillus plantarum strain DSM 20246 (Tjmoutinho/Lactobacillus), a genome-scale metabolic model of Lactiplantibacillus plantarum: 7 reactions and 4 genes.
The model file names no subsystems; reactions are grouped by the subsystem or pathway that their identifiers have in BiGG, VMH, KEGG or MetaCyc, so a group may be only a fragment of its pathway.

- H2O + NAD + D-Erythrose4-phosphate → NADH + 2 H+ + 4-Phosphoerythronate in the cytosol. D-erythrose 4-phosphate:NAD+ oxidoreductase (EC 1.2.1.72), encoded by 1590_._346_._peg_._1272.
- ATP + Pyridoxal ⇌ ADP + Pyridoxal phosphate + H+ in the cytosol. ATP:pyridoxal 5'-phosphotransferase (EC 2.7.1.35), encoded by 1590_._346_._peg_._790.
- H2O + 4-(Phosphonooxy)-threonine → Phosphate + 4-Hydroxy-L-threonine in the cytosol. O-Phospho-4-hydroxy-L-threonine phospho-lyase (adding water) (EC 4.2.3.1), encoded by 1590_._346_._peg_._2853.
- ATP + Pyridoxol ⇌ ADP + H+ + Pyridoxine phosphate in the cytosol. ATP:pyridoxine 5'-phosphotransferase (EC 2.7.1.-, 2.7.1.35), encoded by 1590_._346_._peg_._790.
- ATP + PM ⇌ ADP + H+ + Pyridoxamine phosphate in the cytosol. ATP:pyridoxal 5'-phosphotransferase (EC 2.7.1.35), encoded by 1590_._346_._peg_._790.
- 2-Oxoglutarate + 4-(Phosphonooxy)-threonine ⇌ L-Glutamate + 2-Oxo-3-hydroxy-4-phosphobutanoate in the cytosol. O-Phospho-4-hydroxy-L-threonine:2-oxoglutarate aminotransferase (EC 2.6.1.52), encoded by 1590_._346_._peg_._2384.
- L-Glutamine + Glyceraldehyde3-phosphate + D-Ribulose5-phosphate → 3 H2O + Phosphate + Pyridoxal phosphate + L-Glutamate + H+ in the cytosol. Pyridoxal 5-phosphate synthase, no gene assigned.

Subsystem: Vitamin B6 metabolism